One subsystem of Lactobacillus rhamnosus strain Lrh23 (Tjmoutinho/Lactobacillus), a genome-scale metabolic model of Lacticaseibacillus rhamnosus: 9 reactions and 13 genes.
The model file names no subsystems; reactions are grouped by the subsystem or pathway that their identifiers have in BiGG, VMH, KEGG or MetaCyc, so a group may be only a fragment of its pathway.

1. Methylthioadenosine methylthioribohydrolase, EC 3.2.2.16, 3.2.2.9
   H2O + 5-Methylthioadenosine <-> Adenine + 5-Methylthio-D-ribose  (cytosol)
   Genes: 47715_._143_._peg_._960 and 47715_._143_._peg_._960

2. S-Adenosyl-L-homocysteine homocysteinylribohydrolase, EC 3.2.2.9
   H2O + S-Adenosyl-homocysteine <-> Adenine + S-Ribosylhomocysteine  (cytosol)
   Genes: 47715_._143_._peg_._960 and 47715_._143_._peg_._960

3. 5-Methyltetrahydropteroyltri-L-glutamate:L-homocysteine S-methyltransferase, EC 2.1.1.14
   Homocysteine + 5-Methyltetrahydropteroyltri-L-glutamate <-> L-Methionine + Tetrahydropteroyltri-L-glutamate  (cytosol)
   Genes: 47715_._143_._peg_._470

4. ATP:L-methionine S-adenosyltransferase, EC 2.5.1.6
   H2O + ATP + L-Methionine -> Phosphate + PPi + S-Adenosyl-L-methionine + H+  (cytosol)
   Genes: 47715_._143_._peg_._412

5. 2-keto-4-methylthiobutyrate transamination, EC 2.6.1.5, 2.6.1.57
   L-Glutamate + 4-methylthio 2-oxobutyrate <-> 2-Oxoglutarate + L-Methionine  (cytosol)
   Genes: 47715_._143_._peg_._710

6. 3-Mercaptolactate:NAD+ oxidoreductase, EC 1.1.1.27
   NAD + 3-Mercaptolactate <-> NADH + H+ + Mercaptopyruvate  (cytosol)
   Genes: 47715_._143_._peg_._1647 or 47715_._143_._peg_._2635 or 47715_._143_._peg_._479 or 47715_._143_._peg_._938

7. Succinyl-CoA:L-homoserine O-succinyltransferase, EC 2.3.1.46
   Succinyl-CoA + L-Homoserine -> CoA + O-Succinyl-L-homoserine  (cytosol)
   Genes: 47715_._143_._peg_._443

8. O3-acetyl-L-serine:hydrogen-sulfide 2-amino-2-carboxyethyltransferase, EC 2.5.1.47, 2.5.1.65
   H2S + O-Acetyl-L-serine -> Acetate + L-Cysteine  (cytosol)
   Genes: 47715_._143_._peg_._444

9. L-Cysteine hydrogen-sulfide-lyase (deaminating; pyruvate-forming), EC 4.1.99.1, 4.4.1.1, 4.4.1.28
   H2O + L-Cysteine -> NH3 + Pyruvate + H+ + H2S  (cytosol)
   Genes: (47715_._143_._peg_._447 or 47715_._143_._peg_._448) or 47715_._143_._peg_._394

Genes: 47715_._143_._peg_._960, 47715_._143_._peg_._444, 47715_._143_._peg_._470, 47715_._143_._peg_._447, 47715_._143_._peg_._448, 47715_._143_._peg_._394, 47715_._143_._peg_._412, 47715_._143_._peg_._1647, 47715_._143_._peg_._2635, 47715_._143_._peg_._479, 47715_._143_._peg_._938, 47715_._143_._peg_._710, 47715_._143_._peg_._443

Subsystem: Cysteine and methionine metabolism